Path2Models BMID000000142354: Thiamine metabolism
Organism: Bacillus thuringiensis Bt407
13 reactions and 14 genes.
The model assigns no subsystems; reactions are grouped by the KEGG pathway of their KEGG reaction, so a group may be only a fragment of its pathway. Arrows are two-way because the pipeline did not curate directions.

- Thiamin triphosphate + ADP ⇌ ATP + Thiamine diphosphate in the intracellular. ATP:thiamine-diphosphate phosphotransferase (EC 2.7.4.15, 2.7.6.2), encoded by BTB_c39850.
- H(+) + AMP + Thiamine diphosphate ⇌ ATP + Thiamine in the intracellular. ATP:thiamine diphosphotransferase (EC 2.7.6.2), encoded by BTB_c39850.
- H2O + Thiamine ⇌ H(+) + 4-amino-5-hydroxymethyl-2-methylpyrimidine + 5-(2-hydroxyethyl)-4-methylthiazole in the intracellular. Thiamin hydrolase (EC 3.5.99.2), encoded by BTB_c08180 or BTB_c26650.
- 4-amino-5-hydroxymethyl-2-methylpyrimidine ⇌ 5-amino-1-(5-phosphonato-D-ribosyl)imidazol-3-ium in the intracellular. R03472, encoded by BTB_c54170.
- H(+) + ADP + 4-amino-2-methyl-5-phosphonatomethylpyrimidine(2-) ⇌ ATP + 4-amino-5-hydroxymethyl-2-methylpyrimidine in the intracellular. ATP:4-amino-5-hydroxymethyl-2-methylpyrimidine 5-phosphotransferase (EC 2.7.1.49), encoded by BTB_c08270.
- H(+) + ADP + 4-methyl-5-(2-phosphonatooxyethyl)thiazole(2-) ⇌ ATP + 5-(2-hydroxyethyl)-4-methylthiazole in the intracellular. ATP:4-methyl-5-(2-hydroxyethyl)-thiazole 2-phosphotransferase (EC 2.7.1.50), encoded by BTB_c04340.
- Thiamin triphosphate + H2O ⇌ H(+) + Thiamine diphosphate + phosphate in the intracellular. Thiamin-triphosphate phosphohydrolase (EC 3.6.1.28), encoded by BTB_c39850.
- 2-iminoacetate ⇌ glycine in the intracellular. glycine oxidase (EC 1.4.3.19), encoded by BTB_c08230.
- L-cysteine zwitterion + [Enzyme]-cysteine ⇌ L-alanine zwitterion + [Enzyme]-S-sulfanylcysteine in the intracellular. L-cysteine:[ThiI] sulfurtransferase (EC 2.8.1.7), encoded by BTB_c45370 or BTB_c45690 or BTB_c48010 or BTB_c52040.
- [Enzyme]-S-sulfanylcysteine + C15813 ⇌ C15814 in the intracellular. R07461, encoded by BTB_c48000.
- 2-Methyl-4-amino-5-hydroxymethylpyrimidine diphosphate + ADP ⇌ ATP + 4-amino-2-methyl-5-phosphonatomethylpyrimidine(2-) in the intracellular. ATP:4-amino-2-methyl-5-phosphomethylpyrimidine phosphotransferase (EC 2.7.4.7), encoded by BTB_c08270.
- H(+) + 2-Methyl-4-amino-5-hydroxymethylpyrimidine diphosphate + 4-methyl-5-(2-phosphonatooxyethyl)thiazole(2-) ⇌ diphosphate(3-) + thiamine(1+) monophosphate(2-) in the intracellular. 2-methyl-4-amino-5-hydroxymethylpyrimidine-diphosphate:4-methyl-5-(2-phosphoethyl)-thiazole 2-methyl-4-aminopyridine-5-methenyltransferase (EC 2.5.1.3), encoded by BTB_c04350.
- H(+) + pyruvate + D-glyceraldehyde 3-phosphate ⇌ CO(2) + 1-deoxy-D-xylulose 5-phosphate(2-) in the intracellular. 1-Deoxy-D-xylulose-5-phosphate pyruvate-lyase (carboxylating) (EC 2.2.1.7), encoded by BTB_c43180.